One subsystem of Path2Models BMID000000140420, a genome-scale metabolic model of Hirschia baltica (strain ATCC 49814 / DSM 5838 / IFAM 1418): 17 reactions and 20 genes.
The model assigns no subsystems; reactions are grouped by the KEGG pathway of their KEGG reaction, so a group may be only a fragment of its pathway. Arrows are two-way because the pipeline did not curate directions.

reaction | equation | compartment | EC | gene rule | PMID
Acetyl-CoA:acetyl-CoA C-acetyltransferase | CoA + acetoacetyl-CoA(4-) <-> 2 acetyl-CoA(4-) | intracellular | 2.3.1.16, 2.3.1.9 | Hbal_0930 or Hbal_2198 or Hbal_2835 | -
1-Deoxy-D-xylulose-5-phosphate pyruvate-lyase (carboxylating) | H(+) + pyruvate + D-glyceraldehyde 3-phosphate <-> CO(2) + 1-deoxy-D-xylulose 5-phosphate(2-) | intracellular | 2.2.1.7 | Hbal_1188 or MetaCyc_GHMV_1201_MONOMER | -
1-Deoxy-D-xylulose-5-phosphate isomeroreductase | H(+) + NADPH + 1-deoxy-D-xylulose 5-phosphate(2-) <-> 2-C-methyl-D-erythritol 4-phosphate(2-) + NADP(+) | intracellular | 1.1.1.267 | Hbal_1711 or MetaCyc_GHMV_1733_MONOMER | -
CTP: 2-C-Methyl-D-erythritol 4-phosphate cytidylyltransferase | H(+) + diphosphate(3-) + 4-CDP-2-C-methyl-D-erythritol(2-) <-> H(+) + 2-C-methyl-D-erythritol 4-phosphate(2-) + CTP(3-) | intracellular | 2.7.7.60 | Hbal_1665 or MetaCyc_GHMV_1687_MONOMER | -
dimethyallyl diphosphate:NADP+ oxidoreductase | Dimethylallyl diphosphate + H2O + NADP(+) <-> H(+) + NADPH + 1-hydroxy-2-methyl-2-(E)-butenyl 4-diphosphate | intracellular | 1.17.1.2 | Hbal_1046 or MetaCyc_GHMV_1059_MONOMER | -
(E)-4-hydroxy-3-methylbut-2-en-1-yl-diphosphate:oxidized ferredoxin oxidoreductase (hydrating) | H(+) + 2-C-methyl-D-erythritol 2,4-cyclic diphosphate(2-) + 2 reduced ferredoxin <-> 2 oxidized ferredoxin + H2O + 1-hydroxy-2-methyl-2-(E)-butenyl 4-diphosphate | intracellular | 1.17.7.1 | Hbal_0808 or MetaCyc_GHMV_819_MONOMER | -
R08210 | Dimethylallyl diphosphate + H2O + NAD(+) <-> H(+) + NADH(2-) + 1-hydroxy-2-methyl-2-(E)-butenyl 4-diphosphate | intracellular | 1.17.1.2 | Hbal_1046 | -
isopentenyl-diphosphate:NAD(P)+ oxidoreductase | H2O + NADP(+) + Isopentenyl diphosphate <-> H(+) + NADPH + 1-hydroxy-2-methyl-2-(E)-butenyl 4-diphosphate | intracellular | 1.17.1.2 | Hbal_1046 or MetaCyc_GHMV_1059_MONOMER | -
isopentenyl-diphosphate:NAD+ oxidoreductase | H2O + NAD(+) + Isopentenyl diphosphate <-> H(+) + NADH(2-) + 1-hydroxy-2-methyl-2-(E)-butenyl 4-diphosphate | intracellular | 1.17.1.2 | Hbal_1046 | -
ATP:4-(Cytidine 5'-diphospho)-2-C-methyl-D-erythritol 2-phosphotransferase | H(+) + 4-CDP-2-C-methyl-D-erythritol 2-phosphate + ADP <-> 4-CDP-2-C-methyl-D-erythritol(2-) + ATP | intracellular | 2.7.1.148 | Hbal_1075 or MetaCyc_GHMV_1088_MONOMER | -
2-Phospho-4-(cytidine 5'-diphospho)-2-C-methyl-D-erythritol CMP-lyase (cyclizing) | 4-CDP-2-C-methyl-D-erythritol 2-phosphate <-> 2-C-methyl-D-erythritol 2,4-cyclic diphosphate(2-) + CMP | intracellular | 4.6.1.12 | Hbal_1665 or MetaCyc_GHMV_1687_MONOMER | -
Isopentenyl-diphosphate delta3-delta2-isomerase | Dimethylallyl diphosphate <-> Isopentenyl diphosphate | intracellular | 5.3.3.2 | - | -
GPPSYN-RXN | Dimethylallyl diphosphate + Isopentenyl diphosphate <-> Geranyl diphosphate + diphosphate(3-) | intracellular | 2.5.1.1, 2.5.1.10, 2.5.1.29 | Hbal_1187 | -
Geranyl-diphosphate:isopentenyl-diphosphate geranyltrans-transferase | Geranyl diphosphate + Isopentenyl diphosphate <-> diphosphate(3-) + Farnesyl diphosphate | intracellular | 2.5.1.1, 2.5.1.10, 2.5.1.29 | Hbal_1187 | -
(2E,6E)-farnesyl-diphosphate:isopentenyl-diphosphate cistransferase (adding 8 isopentenyl units) | Farnesyl diphosphate + 8 Isopentenyl diphosphate <-> 8 diphosphate(3-) + Undecaprenyl diphosphate | intracellular | 2.5.1.31 | Hbal_1713 or MetaCyc_GHMV_1735_MONOMER | -
(2E,6E)-farnesyl-diphosphate:isopentenyl-diphosphate farnesyltranstransferase (adding 5 isopentenyl units) | Farnesyl diphosphate + 5 Isopentenyl diphosphate <-> 5 diphosphate(3-) + all-trans-Octaprenyl diphosphate | intracellular | 2.5.1.90 | Hbal_1077 | -
(2E,6E)-farnesyl-diphosphate:isopentenyl-diphosphate farnesyltranstransferase (adding 4 isopentenyl units) | Farnesyl diphosphate + 4 Isopentenyl diphosphate <-> 4 diphosphate(3-) + all-trans-Heptaprenyl diphosphate | intracellular | 2.5.1.30 | MetaCyc_GHMV_1090_MONOMER | -

Subsystem: Terpenoid backbone biosynthesis